One subsystem of Lactobacillus hilgardii DSM 20176 = ATCC 8290 (Tjmoutinho/Lactobacillus), a genome-scale metabolic model of Lentilactobacillus hilgardii DSM 20176 = ATCC 8290: 10 reactions and 10 genes.
The model file names no subsystems; reactions are grouped by the subsystem or pathway that their identifiers have in BiGG, VMH, KEGG or MetaCyc, so a group may be only a fragment of its pathway.

1. ATP:4-(Cytidine 5'-diphospho)-2-C-methyl-D-erythritol 2-phosphotransferase, EC 2.7.1.148
   ATP + 4--cytidine5-diphospho-2-C-methyl-D-erythritol <=> ADP + H+ + 2-phospho-4--cytidine5-diphospho-2-C-methyl-D-erythritol  (cytosol)
   Genes: 1423757_._3_._peg_._417

2. ATP:(R)-mevalonate 5-phosphotransferase, EC 2.7.1.36
   ATP + Mevalonic acid <=> ADP + H+ + 5-phosphomevalonate  (cytosol)
   Genes: 1423757_._3_._peg_._470 or 1423757_._3_._peg_._569

3. ATP:(R)-5-phosphomevalonate phosphotransferase, EC 2.7.4.2
   ATP + H+ + 5-phosphomevalonate <=> ADP + 5-diphosphomevalonate  (cytosol)
   Genes: 1423757_._3_._peg_._468

4. ATP:(R)-5-diphosphomevalonate carboxy-lyase (adding ATP; isopentenyl-diphosphate-forming), EC 4.1.1.33
   ATP + 5-diphosphomevalonate => ADP + Phosphate + CO2 + Isopentenyldiphosphate  (cytosol)
   Genes: 1423757_._3_._peg_._469

5. trans,trans-Farnesyl-diphosphate:isopentenyl-diphosphate farnesyltranstransferase, EC 2.5.1.29
   Isopentenyldiphosphate + Farnesyldiphosphate => PPi + H+ + Geranylgeranyl diphosphate  (cytosol)
   Genes: 1423757_._3_._peg_._430

6. Isopentenyl-diphosphate delta3-delta2-isomerase, EC 5.3.3.2
   Isopentenyldiphosphate <=> DMAPP  (cytosol)
   Genes: 1423757_._3_._peg_._467

7. Dimethylallyl-diphosphate:isopentenyl-diphosphate, EC 2.5.1.1
   Isopentenyldiphosphate + DMAPP => PPi + H+ + Geranyldiphosphate  (cytosol)
   Genes: 1423757_._3_._peg_._1826

8. Geranyl-diphosphate:isopentenyl-diphosphate geranyltrans-transferase, EC 2.5.1.10
   Isopentenyldiphosphate + Geranyldiphosphate => PPi + H+ + Farnesyldiphosphate  (cytosol)
   Genes: 1423757_._3_._peg_._1826 or 1423757_._3_._peg_._1826

9. Undecaprenyl diphosphate synthase, EC 2.5.1.31
   8 Isopentenyldiphosphate + Farnesyldiphosphate <=> 8 PPi + 8 H+ + Bactoprenyl diphosphate  (cytosol)
   Genes: 1423757_._3_._peg_._771

10. (R)-Mevalonate:NAD+ oxidoreductase (CoA-acetylating), EC 1.1.1.88
   2 NAD + CoA + Mevalonic acid <=> 2 NADH + 2 H+ + HMG-CoA  (cytosol)
   Genes: 1423757_._3_._peg_._426

Genes: 1423757_._3_._peg_._430, 1423757_._3_._peg_._467, 1423757_._3_._peg_._417, 1423757_._3_._peg_._469, 1423757_._3_._peg_._470, 1423757_._3_._peg_._569, 1423757_._3_._peg_._426, 1423757_._3_._peg_._1826, 1423757_._3_._peg_._468, 1423757_._3_._peg_._771

Subsystem: Terpenoid backbone biosynthesis